One subsystem of 2702.475 (emmamglass/bacterialvaginosis_interactions), a genome-scale metabolic model of Gardnerella vaginalis: 62 reactions.
The model file names no subsystems; reactions are grouped by the subsystem or pathway that their identifiers have in BiGG, VMH, KEGG or MetaCyc, so a group may be only a fragment of its pathway.

- Sulfite [extracellular] + 3 methymenaquinol 7 [extracellular] <=> 3 methylmenaquinone 7 [cytosol] + 3 H2O [cytosol] + H2S [cytosol]. Sulfite Reductase (methylmenaquinone), no gene assigned.
- Tetrathionate [extracellular] + methymenaquinol 7 [extracellular] <=> 2 H2S2O3 [cytosol] + methylmenaquinone 7 [cytosol]. Tetrathionate Reductase, no gene assigned.
- Trithionate [extracellular] + Ubiquinol-8 [extracellular] <=> Ubiquinone-8 [cytosol] + Sulfite [cytosol] + H2S2O3 [cytosol]. Trithionate Reductase, no gene assigned.
- H+ [extracellular] + Sulfite [extracellular] <=> H+ [cytosol] + Sulfite [cytosol]. sulfate transport exchange via proton symport, no gene assigned.
- 2 fe3 [extracellular] + methymenaquinol 7 [extracellular] <=> 2 H+ [cytosol] + 2 Fe2+ [cytosol] + methylmenaquinone 7 [cytosol]. Fe (III) Reductase (methylmenaquinone 7: 2H per 2 e-), no gene assigned.
- methymenaquinol 7 [extracellular] + 2 Co3+ [extracellular] <=> 2 H+ [cytosol] + 2 Co2+ [cytosol] + methylmenaquinone 7 [cytosol]. Co(III) Reductase: S. oneidensis, no gene assigned.
- Co2+ [extracellular] <=> Co2+ [cytosol]. cobalt (Co+2) transport via diffusion (extracellular to periplasm), no gene assigned.
- hexadecanoyl-acp [extracellular] <=> hexadecanoyl-acp [cytosol]. Acyl-[acyl-carrier-protein] transporter, no gene assigned.
- Farnesyldiphosphate [extracellular] <=> Farnesyldiphosphate [cytosol]. farnesyl diphosphate transport (mitochondrial), no gene assigned.
- Farnesylfarnesylgeraniol [extracellular] <=> Farnesylfarnesylgeraniol [cytosol]. all-trans-Octaprenyl diphosphate, no gene assigned.
- Acetyl-ACP [extracellular] <=> Acetyl-ACP [cytosol]. Acyl-[acyl-carrier-protein] transporter, mitochondrial, no gene assigned.
- L-Prolinylglycine [extracellular] <=> L-Prolinylglycine [cytosol]. L-Prolinylglycine transport via diffusion (extracellular to periplasm), no gene assigned.
- 3MOP [extracellular] <=> 3MOP [cytosol]. 3Mop Reversible Trasport, no gene assigned.
- dAMP [extracellular] <=> dAMP [cytosol]. dAMP transport via diffusion (extracellular to periplasm), no gene assigned.
- Tetradecenoyl-CoA [extracellular] + H2O [extracellular] + ATP [cytosol] <=> ADP [cytosol] + Phosphate [cytosol] + H+ [cytosol] + Tetradecenoyl-CoA [cytosol]. fatty acid peroxisomal transport via ABC system, no gene assigned.
- H+ [extracellular] + Celloheptaose [extracellular] <=> H+ [cytosol] + Celloheptaose [cytosol]. Trans-Rxnavi-26524.Ce.Brachyexp.Cpd0-1133_Cpd0-1133, no gene assigned.
- Catechol [extracellular] <=> Catechol [cytosol]. catechol transport via diffusion (extracellular to periplasm), no gene assigned.
- fructoselysine [extracellular] <=> fructoselysine [cytosol]. fructoselysine transporter via diffusion (extracellular), no gene assigned.
- 3-Methyl-2-oxobutanoate [extracellular] <=> 3-Methyl-2-oxobutanoate [cytosol]. 3-methyl-2-oxobutanoate transport, diffusion, mitochondrial, no gene assigned.
- Ca2+ [extracellular] <=> Ca2+ [cytosol]. calcium (Ca+2) transport via diffusion (extracellular to periplasm), no gene assigned.
- Mg [extracellular] + 2 H+ [extracellular] <=> 2 H+ [cytosol] + Mg [cytosol]. magnesium (Mg+2) transport in/out via proton antiport (periplasm), no gene assigned.
- tetracosanoate [extracellular] <=> tetracosanoate [cytosol]. fatty acid peroxisomal transport, no gene assigned.
- L-ala-L-leu [extracellular] <=> L-ala-L-leu [cytosol]. Dipeptide transport (ala-leu), no gene assigned.
- Selenocysteine [extracellular] <=> Selenocysteine [cytosol]. TRANS-RXN0-480.cp, no gene assigned.
- Mn2+ [extracellular] <=> Mn2+ [cytosol]. manganese transport in via permease (no H+), no gene assigned.
- Sulfate [extracellular] + 2 Na+ [extracellular] <=> Sulfate [cytosol] + 2 Na+ [cytosol]. sulfate transport via sodium symport, no gene assigned.
- Sphinganine 1-phosphate [extracellular] <=> Sphinganine 1-phosphate [cytosol]. sphinganine 1-phosphate endoplasmic reticular transport, no gene assigned.
- Dethiobiotin [extracellular] <=> Dethiobiotin [cytosol]. Transport of dethiobiotin, mitochondrial, no gene assigned.
- FADH2 [extracellular] <=> FADH2 [cytosol]. Intracellular_FADH2_transport, no gene assigned.
- Oxaloacetate [extracellular] + Citrate [extracellular] <=> Citrate [cytosol] + Oxaloacetate [cytosol]. Dicarboxylate/tricarboxylate carrier (oaa:cit), no gene assigned.
- 2 Cl- [extracellular] + H+ [extracellular] <=> H+ [cytosol] + 2 Cl- [cytosol]. Chloride/Proton Antiport, no gene assigned.
- O2 [extracellular] <=> O2 [cytosol]. oxygen transport via diffusion (extracellular to periplasm), no gene assigned.
- L-alanine-D-glutamate-meso-2,6-diaminoheptanedioate-D-alanine [extracellular] <=> L-alanine-D-glutamate-meso-2,6-diaminoheptanedioate-D-alanine [cytosol]. LalaDgluMdapDala (pentapeptide) transport via diffusion (extracellular to periplasm), no gene assigned.
- Ala-Ala [extracellular] <=> Ala-Ala [cytosol]. Trans-Rxnbwi-115486.Ce.Maizeexp.D-Ala-D-Ala_D-Ala-D-Ala, no gene assigned.
- TPP [extracellular] <=> TPP [cytosol]. Mitochondrial thiamine pyrophosphate carrier 1, no gene assigned.
- L-ala-L-his [extracellular] <=> L-ala-L-his [cytosol]. Dipeptide transport (ala-his), no gene assigned.
- UDP-N-acetylglucosamine [extracellular] <=> UDP-N-acetylglucosamine [cytosol]. UDP-N-acetyl-D-glucosamine transport via diffusion (extracellular to periplasm), no gene assigned.
- 5-Methyltetrahydrofolate [extracellular] <=> 5-Methyltetrahydrofolate [cytosol]. 5-Methyltetrahydrofolate mitochondrial transport via diffusion, no gene assigned.
- Selenite [extracellular] + H2O [extracellular] + ATP [cytosol] <=> ADP [cytosol] + Phosphate [cytosol] + H+ [cytosol] + Selenite [cytosol]. TRANS-RXN0-479.cp, no gene assigned.
- L-met-L-ala [extracellular] <=> L-met-L-ala [cytosol]. Dipeptide transport (met-ala), no gene assigned.
- Malonyl-CoA [extracellular] <=> Malonyl-CoA [cytosol]. -, no gene assigned.
- Supraene [extracellular] <=> Supraene [cytosol]. squalene endoplamic reticular transport, no gene assigned.
- L-ala-L-gln [extracellular] <=> L-ala-L-gln [cytosol]. Dipeptide transport (ala-gln), no gene assigned.
- 2 L-Serine [extracellular] + 2 H+ [extracellular] <=> 2 L-Serine [cytosol] + 2 H+ [cytosol]. Cotransport of L-serine and H+, no gene assigned.
- 2 Glycine [extracellular] + 2 H+ [extracellular] <=> 2 Glycine [cytosol] + 2 H+ [cytosol]. Cotransport of L-glycine and H+, no gene assigned.
- L-Lysine [extracellular] + H2O [extracellular] + ATP [cytosol] => ADP [cytosol] + Phosphate [cytosol] + L-Lysine [cytosol] + H+ [cytosol]. Atp Phosphohydrolase (Polar-Amino-Acid-Importing) (EC 3.6.3.21), no gene assigned.
- H+ [extracellular] + L-Threonine [extracellular] <=> H+ [cytosol] + L-Threonine [cytosol]. Trans-Rxnbwi-115637.Ce.Maizeexp.Thr_Thr, no gene assigned.
- H2O [extracellular] + ATP [cytosol] + L-Asparagine [extracellular] => ADP [cytosol] + Phosphate [cytosol] + H+ [cytosol] + L-Asparagine [cytosol]. L-asparagine transport via ABC system (periplasm) (EC 3.6.3.21), no gene assigned.
- H2O [extracellular] + ATP [cytosol] + L-Tryptophan [extracellular] => ADP [cytosol] + Phosphate [cytosol] + L-Tryptophan [cytosol] + H+ [cytosol]. Nonpolar-Amino-Acid-Transporting Atpase (EC 3.6.3.22), no gene assigned.
- 2 L-Phenylalanine [extracellular] + 2 H+ [extracellular] <=> 2 L-Phenylalanine [cytosol] + 2 H+ [cytosol]. Cotransport of L-phenylalanine and H+, no gene assigned.
- 2 L-Alanine [extracellular] + 2 H+ [extracellular] <=> 2 L-Alanine [cytosol] + 2 H+ [cytosol]. Cotransport of L-alanine and H+, no gene assigned.
- L-Arginine [extracellular] + L-Glutamine [extracellular] <=> L-Arginine [cytosol] + L-Glutamine [cytosol]. sodium independent glutamine/arginine exchange, no gene assigned.
- L-Glutamate [extracellular] + L-Proline [extracellular] <=> L-Glutamate [cytosol] + L-Proline [cytosol]. -, no gene assigned.
- L-Glutamate [extracellular] + L-Aspartate [extracellular] <=> L-Glutamate [cytosol] + L-Aspartate [cytosol]. aspartate-glutamate peroxisomal shuttle, no gene assigned.
- L-Valine [extracellular] + H2O [extracellular] + ATP [cytosol] => ADP [cytosol] + Phosphate [cytosol] + H+ [cytosol] + L-Valine [cytosol]. Nonpolar-Amino-Acid-Transporting Atpase (EC 3.6.3.22), no gene assigned.
- H2O [extracellular] + ATP [cytosol] + L-Tyrosine [extracellular] => ADP [cytosol] + Phosphate [cytosol] + H+ [cytosol] + L-Tyrosine [cytosol]. ATP phosphohydrolase (polar-amino-acid-importing) (EC 3.6.3.21), no gene assigned.
- 2 H+ [extracellular] + 2 L-Histidine [extracellular] <=> 2 H+ [cytosol] + 2 L-Histidine [cytosol]. Cotransport of L-histidine and H+, no gene assigned.
- 2 H+ [extracellular] + 2 L-Leucine [extracellular] <=> 2 H+ [cytosol] + 2 L-Leucine [cytosol]. Cotransport of L-leucine and H+, no gene assigned.
- 2 H+ [extracellular] + 2 L-Cysteine [extracellular] <=> 2 H+ [cytosol] + 2 L-Cysteine [cytosol]. Cotransport of L-cysteine and H+, no gene assigned.
- H+ [extracellular] + L-Isoleucine [extracellular] <=> H+ [cytosol] + L-Isoleucine [cytosol]. Trans-Rxnbwi-115637.Ce.Maizeexp.Ile_Ile, no gene assigned.
- D-Glucose [extracellular] + Phosphoenolpyruvate [cytosol] => Pyruvate [cytosol] + D-glucose-6-phosphate [cytosol]. D-Glucose Transport Via Pep:Pyr Pts, no gene assigned.
- 2 L-Methionine [extracellular] + 2 H+ [extracellular] <=> 2 L-Methionine [cytosol] + 2 H+ [cytosol]. Cotransport of L-methionine and H+, no gene assigned.

Subsystem: Transport